Thiamine metabolism in Klebsiella sp MS 92 3
Subsystem of AGORA2 Klebsiella sp MS 92 3, a genome-scale metabolic model of Klebsiella sp MS 92 3, version 2.01. It holds 9 reactions and 8 genes.
Reactions are grouped by the subsystem they have in other AGORA2 strains.

1. 4-amino-5-hydroxymethyl-2-methylpyrimidine synthetase
   5-amino-1-(5-phospho-D-ribosyl)imidazole + H2O -> 4-Amino-5-hydroxymethyl-2-methylpyrimidine + glycolaldehyde + 0.5 O2 + phosphate  (cytoplasm)
   Genes: HMPREF9538_RS14670
   MetaNetX MNXR80464

2. hydroxymethylpyrimidine kinase (ATP), EC 2.7.1.49
   4-Amino-5-hydroxymethyl-2-methylpyrimidine + ATP -> 4-Amino-2-methyl-5-phosphomethylpyrimidine + ADP + H+  (cytoplasm)
   Genes: HMPREF9538_RS03600
   MetaNetX MNXR2985

3. phosphomethylpyrimidine kinase, EC 2.7.4.7
   4-Amino-2-methyl-5-phosphomethylpyrimidine + ATP -> 2-Methyl-4-amino-5-hydroxymethylpyrimidine diphosphate + ADP  (cytoplasm)
   Genes: HMPREF9538_RS03600
   MetaNetX MNXR69768

4. thiamine-phosphate diphosphorylase, EC 2.5.1.3
   2-Methyl-4-amino-5-hydroxymethylpyrimidine diphosphate + 4-Methyl-5-(2-phosphoethyl)-thiazole + H+ -> Diphosphate + Thiamin monophosphate  (cytoplasm)
   Genes: HMPREF9538_RS14675
   MetaNetX MNXR55960

5. thiamine-phosphate kinase, EC 2.7.4.16
   ATP + Thiamin monophosphate -> ADP + Thiamine diphosphate  (cytoplasm)
   Genes: HMPREF9538_RS11755

6. 4-amino-2-methyl-5-phosphomethylpyrimidine synthetase
   5-amino-1-(5-phospho-D-ribosyl)imidazole + H2O + NAD+ -> 4-Amino-2-methyl-5-phosphomethylpyrimidine + 2 Formate + 3 H+ + NADH  (cytoplasm)
   MetaNetX MNXR68362

7. hydroxyethylthiazole kinase, EC 2.7.1.50
   4-Methyl-5-(2-hydroxyethyl)-thiazole + ATP -> 4-Methyl-5-(2-phosphoethyl)-thiazole + ADP + H+  (cytoplasm)
   Genes: HMPREF9538_RS03605
   MetaNetX MNXR2946

8. thiazole phosphate synthesis
   ATP + L-cysteine + 1-deoxy-D-xylulose 5-phosphate + L-tyrosine -> 4-Hydroxy-benzyl alcohol + 4-Methyl-5-(2-phosphoethyl)-thiazole + L-alanine + AMP + CO2 + H2O + H+ + Diphosphate  (cytoplasm)
   Genes: unknown gene and HMPREF9538_RS14695 and HMPREF9538_RS14690 and unknown genes
   MetaNetX MNXR69971

9. thiamine kinase, EC 2.7.1.89
   ATP + Thiamin -> ADP + H+ + Thiamin monophosphate  (cytoplasm)
   Genes: HMPREF9538_RS0127010

Genes: HMPREF9538_RS14670, HMPREF9538_RS03605, HMPREF9538_RS03600, HMPREF9538_RS14695, HMPREF9538_RS14690, HMPREF9538_RS0127010, HMPREF9538_RS11755, HMPREF9538_RS14675